One subsystem of 1311.625 (emmamglass/ProbioticsAndWomensHealth), a genome-scale metabolic model of Streptococcus agalactiae: 3 reactions and 9 genes.
The model file names no subsystems; reactions are grouped by the subsystem or pathway that their identifiers have in BiGG, VMH, KEGG or MetaCyc, so a group may be only a fragment of its pathway.
Gene identifiers with a prefix, such as sagt:GBSCOH1_1223, appear to be sequence matches in KEGG and can belong to other species.

1. ATP:carbamate phosphotransferase, EC 2.7.2.2
   Carbamate + ATP <-> ADP + Carbamoylphosphate  (cytosol)
   Genes: sagt:GBSCOH1_1223 or sagt:GBSCOH1_0953 or haxi:HAALTHF_04080n or sagt:GBSCOH1_0952 or sagt:GBSCOH1_1224 or sagt:GBSCOH1_1995 or sagt:GBSCOH1_1925

2. ethylnitronate:oxygen 2-oxidoreductase (nitrite-forming), EC 1.13.12.16
   Ethylnitronate + O2 + H+ + FMNH2 <-> H2O + FMN + Acetaldehyde + Nitrite  (cytosol)
   Genes: abut:Ami103574_14870

3. ammonium-hydroxide:NADP+ oxidoreductase, EC 1.7.1.4
   Nitrite + 3 NADH + 4 H+ -> NH4OH + H2O + 3 NAD  (cytosol)
   Genes: hpk:Hprae_0884

Genes: sagt:GBSCOH1_1223, sagt:GBSCOH1_0953, haxi:HAALTHF_04080n, sagt:GBSCOH1_0952, sagt:GBSCOH1_1224, sagt:GBSCOH1_1995, sagt:GBSCOH1_1925, hpk:Hprae_0884, abut:Ami103574_14870

Subsystem: Nitrogen metabolism